blankName (saracardoso/Metabolic_Models): Bile acid recycling
Organism: Homo sapiens
33 reactions and 16 genes.

1. MAR01847, EC 3.1.6.2
   H2O + sulfoglycolithocholate -> glycolithocholate + H+ + sulfate  (cytosol)
   Genes: STS
   Evidence: PMID 1606923, 10049998 Closed in the default model.

2. MAR01848, EC 6.2.1.7
   AMP + choloyl-CoA + PPi <-> ATP + cholate + CoA  (endoplasmic reticulum)
   Genes: SLC27A5 or SLC27A2
   Evidence: PMID 10749848, 10884298, 438652

3. MAR01875
   cholate [extracellular] + GSH [cytosol] + HCO3- [cytosol] <-> cholate [cytosol] + GSH [extracellular] + HCO3- [extracellular]
   Genes: SLC7A9 or SLCO1A2 or SLCO1B3
   Evidence: PMID 11076394, 11076396, 14579113

4. MAR01888
   chenodiol [extracellular] + HCO3- [cytosol] + S-glutathionyl-ethacrynic acid [cytosol] <-> chenodiol [cytosol] + HCO3- [extracellular] + S-glutathionyl-ethacrynic acid [extracellular]
   Genes: SLC7A9 or SLCO1A2 or SLCO1B3
   Evidence: PMID 11076394, 11076396, 14579113

5. MAR01853
   ATP [cytosol] + chenodiol [cytosol] + H2O [cytosol] -> ADP [cytosol] + chenodiol [extracellular] + H+ [cytosol] + Pi [cytosol]
   Genes: ABCC2 or ABCC1
   Evidence: PMID 14716480, 15209530, 15297262 Closed in the default model.

6. MAR01864
   chenodiol [extracellular] + 2 Na+ [extracellular] -> chenodiol [cytosol] + 2 Na+ [cytosol]
   Genes: SLC10A1 or SLC10A2
   Evidence: PMID 11076396, 11819755, 17404808, 6384004 Closed in the default model.

7. MAR01886
   chenodiol [extracellular] + glutathionyl-leukotriene C4 [cytosol] + HCO3- [cytosol] -> chenodiol [cytosol] + glutathionyl-leukotriene C4 [extracellular] + HCO3- [extracellular]
   Genes: SLC7A9 or SLCO1A2 or SLCO1B3
   Evidence: PMID 11076394, 11076396, 14579113 Closed in the default model.

8. MAR01887
   chenodiol [extracellular] + HCO3- [cytosol] + S-glutathionyl-2-4-dinitrobenzene [cytosol] -> chenodiol [cytosol] + HCO3- [extracellular] + S-glutathionyl-2-4-dinitrobenzene [extracellular]
   Genes: SLC7A9 or SLCO1A2 or SLCO1B3
   Evidence: PMID 11076394, 11076396, 14579113 Closed in the default model.

9. MAR01880
   cholate [extracellular] + glutathionyl-leukotriene C4 [cytosol] + HCO3- [cytosol] -> cholate [cytosol] + glutathionyl-leukotriene C4 [extracellular] + HCO3- [extracellular]
   Genes: SLC7A9 or SLCO1A2 or SLCO1B3
   Evidence: PMID 11076394, 11076396, 14579113 Closed in the default model.

10. MAR01881
   cholate [extracellular] + HCO3- [cytosol] + S-glutathionyl-2-4-dinitrobenzene [cytosol] -> cholate [cytosol] + HCO3- [extracellular] + S-glutathionyl-2-4-dinitrobenzene [extracellular]
   Genes: SLC7A9 or SLCO1A2 or SLCO1B3
   Evidence: PMID 11076394, 11076396, 14579113 Closed in the default model.

11. MAR01882
   cholate [extracellular] + HCO3- [cytosol] + S-glutathionyl-ethacrynic acid [cytosol] -> cholate [cytosol] + HCO3- [extracellular] + S-glutathionyl-ethacrynic acid [extracellular]
   Genes: SLC7A9 or SLCO1A2 or SLCO1B3
   Evidence: PMID 11076394, 11076396, 14579113 Closed in the default model.

12. MAR01896
   ATP [cytosol] + bilirubin-bisglucuronoside [cytosol] + H2O [cytosol] -> ADP [cytosol] + bilirubin-bisglucuronoside [extracellular] + H+ [cytosol] + Pi [cytosol]
   Genes: ABCC2 or ABCC1 or ABCC3
   Evidence: PMID 16983557, 16847695 Closed in the default model.

13. MAR01862
   glycocholate [extracellular] + Na+ [extracellular] -> glycocholate [cytosol] + Na+ [cytosol]
   Genes: SLC10A1 or SLC10A2
   Evidence: PMID 15297262 Closed in the default model.

14. MAR01868
   ATP [cytosol] + glycocholate [cytosol] + H2O [cytosol] -> ADP [cytosol] + glycocholate [extracellular] + H+ [cytosol] + Pi [cytosol]
   Genes: ABCB11 or ABCC3 or ABCC4 or SLC51A or SLC51B or ABCC11
   Evidence: PMID 12663868, 17404808, 11076396 Closed in the default model.

15. MAR01863
   glycocholate [extracellular] + 2 Na+ [extracellular] -> glycocholate [cytosol] + 2 Na+ [cytosol]
   Genes: SLC10A1 or SLC10A2
   Evidence: PMID 11076396, 11819755, 17404808, 6384004 Closed in the default model.

16. MAR01876
   glycocholate [extracellular] + GSH [cytosol] + HCO3- [cytosol] -> glycocholate [cytosol] + GSH [extracellular] + HCO3- [extracellular]
   Genes: SLC7A9 or SLCO1A2 or SLCO1B3
   Evidence: PMID 11076394, 11076396, 14579113 Closed in the default model.

17. MAR01883
   glutathionyl-leukotriene C4 [cytosol] + glycocholate [extracellular] + HCO3- [cytosol] -> glutathionyl-leukotriene C4 [extracellular] + glycocholate [cytosol] + HCO3- [extracellular]
   Genes: SLC7A9 or SLCO1A2 or SLCO1B3
   Evidence: PMID 11076394, 11076396, 14579113 Closed in the default model.

18. MAR01884
   glycocholate [extracellular] + HCO3- [cytosol] + S-glutathionyl-2-4-dinitrobenzene [cytosol] -> glycocholate [cytosol] + HCO3- [extracellular] + S-glutathionyl-2-4-dinitrobenzene [extracellular]
   Genes: SLC7A9 or SLCO1A2 or SLCO1B3
   Evidence: PMID 11076394, 11076396, 14579113 Closed in the default model.

19. MAR01885
   glycocholate [extracellular] + HCO3- [cytosol] + S-glutathionyl-ethacrynic acid [cytosol] -> glycocholate [cytosol] + HCO3- [extracellular] + S-glutathionyl-ethacrynic acid [extracellular]
   Genes: SLC7A9 or SLCO1A2 or SLCO1B3
   Evidence: PMID 11076394, 11076396, 14579113 Closed in the default model.

20. MAR01865
   2 Na+ [extracellular] + taurocholate [extracellular] -> 2 Na+ [cytosol] + taurocholate [cytosol]
   Genes: SLC10A1 or SLC10A2
   Evidence: PMID 11076396, 11819755, 17404808, 6384004 Closed in the default model.

21. MAR01870
   ATP [cytosol] + H2O [cytosol] + taurocholate [cytosol] -> ADP [cytosol] + H+ [cytosol] + Pi [cytosol] + taurocholate [extracellular]
   Genes: ABCB11 or ABCC3 or ABCC4 or SLC51A or SLC51B or ABCC11
   Evidence: PMID 12663868, 17404808, 11076396 Closed in the default model.

22. MAR01877
   GSH [cytosol] + HCO3- [cytosol] + taurocholate [extracellular] -> GSH [extracellular] + HCO3- [extracellular] + taurocholate [cytosol]
   Genes: SLC7A9 or SLCO1A2 or SLCO1B3
   Evidence: PMID 11076394, 11076396, 14579113 Closed in the default model.

23. MAR01889
   glutathionyl-leukotriene C4 [cytosol] + HCO3- [cytosol] + taurocholate [extracellular] -> glutathionyl-leukotriene C4 [extracellular] + HCO3- [extracellular] + taurocholate [cytosol]
   Genes: SLC7A9 or SLCO1A2 or SLCO1B3
   Evidence: PMID 11076394, 11076396, 14579113 Closed in the default model.

24. MAR01890
   HCO3- [cytosol] + S-glutathionyl-2-4-dinitrobenzene [cytosol] + taurocholate [extracellular] -> HCO3- [extracellular] + S-glutathionyl-2-4-dinitrobenzene [extracellular] + taurocholate [cytosol]
   Genes: SLC7A9 or SLCO1A2 or SLCO1B3
   Evidence: PMID 11076394, 11076396, 14579113 Closed in the default model.

25. MAR01891
   HCO3- [cytosol] + S-glutathionyl-ethacrynic acid [cytosol] + taurocholate [extracellular] -> HCO3- [extracellular] + S-glutathionyl-ethacrynic acid [extracellular] + taurocholate [cytosol]
   Genes: SLC7A9 or SLCO1A2 or SLCO1B3
   Evidence: PMID 11076394, 11076396, 14579113 Closed in the default model.

26. MAR01866
   2 Na+ [extracellular] + taurochenodeoxycholate [extracellular] -> 2 Na+ [cytosol] + taurochenodeoxycholate [cytosol]
   Genes: SLC10A1 or SLC10A2
   Evidence: PMID 11076396, 11819755, 17404808, 6384004 Closed in the default model.

27. MAR01872
   ATP [cytosol] + H2O [cytosol] + taurochenodeoxycholate [cytosol] -> ADP [cytosol] + H+ [cytosol] + Pi [cytosol] + taurochenodeoxycholate [extracellular]
   Genes: ABCB11 or ABCC1 or ABCC3 or ABCC4 or SLC51A or SLC51B
   Evidence: PMID 12663868, 17404808, 11076396 Closed in the default model.

28. MAR01879
   GSH [cytosol] + HCO3- [cytosol] + taurochenodeoxycholate [extracellular] -> GSH [extracellular] + HCO3- [extracellular] + taurochenodeoxycholate [cytosol]
   Genes: SLC7A9 or SLCO1A2 or SLCO1B3
   Evidence: PMID 11076394, 11076396, 14579113 Closed in the default model.

29. MAR01892
   glutathionyl-leukotriene C4 [cytosol] + HCO3- [cytosol] + taurochenodeoxycholate [extracellular] -> glutathionyl-leukotriene C4 [extracellular] + HCO3- [extracellular] + taurochenodeoxycholate [cytosol]
   Genes: SLC7A9 or SLCO1A2 or SLCO1B3
   Evidence: PMID 11076394, 11076396, 14579113 Closed in the default model.

30. MAR01893
   HCO3- [cytosol] + S-glutathionyl-2-4-dinitrobenzene [cytosol] + taurochenodeoxycholate [extracellular] -> HCO3- [extracellular] + S-glutathionyl-2-4-dinitrobenzene [extracellular] + taurochenodeoxycholate [cytosol]
   Genes: SLC7A9 or SLCO1A2 or SLCO1B3
   Evidence: PMID 11076394, 11076396, 14579113 Closed in the default model.

31. MAR01894
   HCO3- [cytosol] + S-glutathionyl-ethacrynic acid [cytosol] + taurochenodeoxycholate [extracellular] -> HCO3- [extracellular] + S-glutathionyl-ethacrynic acid [extracellular] + taurochenodeoxycholate [cytosol]
   Genes: SLC7A9 or SLCO1A2 or SLCO1B3
   Evidence: PMID 11076394, 11076396, 14579113 Closed in the default model.

32. MAR01867
   glycochenodeoxycholate [extracellular] + 2 Na+ [extracellular] -> glycochenodeoxycholate [cytosol] + 2 Na+ [cytosol]
   Genes: SLC10A1 or SLC10A2
   Evidence: PMID 11076396, 11819755, 17404808, 6384004 Closed in the default model.

33. MAR01874
   ATP [cytosol] + glycochenodeoxycholate [cytosol] + H2O [cytosol] -> ADP [cytosol] + glycochenodeoxycholate [extracellular] + H+ [cytosol] + Pi [cytosol]
   Genes: ABCB11 or ABCC3 or ABCC4 or SLC51A or SLC51B
   Evidence: PMID 12663868, 17404808, 11076396 Closed in the default model.